A KEGG organism pathway
Organism: Variovorax sp. YR566 (Prokaryotes > Bacteria > Betaproteobacteria > Variovorax)
Projected from a reference pathway through KEGG orthologs, so not all of it need apply to this organism.
Only part of this genome's gene assignments is listed here.

## Genes
* dnaN (ACTG4X_00770): DNA polymerase III subunit beta [K02338; EC 2.7.7.7]

The pathway described above: Mismatch repair - Variovorax sp. YR566
KEGG pathway vay03430
Class: Genetic Information Processing > Replication and repair

DNA mismatch repair (MMR) is a highly conserved biological pathway that plays a key role in maintaining genomic stability. MMR corrects DNA mismatches generated during DNA replication, thereby preventing mutations from becoming permanent in dividing cells. MMR also suppresses homologous recombination and was recently shown to play a role in DNA damage signaling. Defects in MMR are associated with genome-wide instability, predisposition to certain types of cancer including HNPCC, resistance to certain chemotherapeutic agents, and abnormalities in meiosis and sterility in mammalian systems. The Escherichia coli MMR pathway has been extensively studied and is well characterized. In E. coli, the mismatch-activated MutS-MutL-ATP complex licenses MutH to incise the nearest unmethylated GATC sequence. UvrD and an exonuclease generate a gap. This gap is filled by pol III and DNA ligase. The GATC sites are then methylated by Dam. Several human MMR proteins have been identified based on their homology to E. coli MMR proteins. These include human homologs of MutS and MutL. Although E. coli MutS and MutL proteins are homodimers, human MutS and MutL homologs are heterodimers. The role of hemimethylated dGATC sites as a signal for strand discrimination is not conserved from E. coli to human. Human MMR is presumed to be nick-directed in vivo, and is thought to discriminate daughter and template strands using a strand-specific nick.
